Transport in an organism or community that the file does not name (part 1 of 2)
Subsystem of SRR9220687.asm1 (Gibbons-Lab/2021_microbiome_course_data), a genome-scale metabolic model of an organism or community that the file does not name. It holds 159 reactions and 129 genes.
The model file names no subsystems; reactions are grouped by the subsystem or pathway that their identifiers have in BiGG, VMH, KEGG or MetaCyc, so a group may be only a fragment of its pathway.

1. 2 Phosphoglycolate transport inout via proton symport
   2-Phosphoglycolate [extracellular space] + H+ [extracellular space] ⇌ 2-Phosphoglycolate [cytosol] + H+ [cytosol]
   MetaNetX MNXR94822

2. 3 methylbutanoic acid transport H symport
   3 methylbutanoic acid [cytosol] + H+ [cytosol] ⇌ 3 methylbutanoic acid [extracellular space] + H+ [extracellular space]

3. MNXR68734
   4-Hydroxy-benzyl alcohol [extracellular space] ⇌ 4-Hydroxy-benzyl alcohol [cytosol]

4. Trans-4-Hydroxy-L-proline transport (transport mechanism unknown - evidence from biolog data)
   Trans 4 Hydroxy L proline [extracellular space] ⇌ Trans 4 Hydroxy L proline [cytosol]

5. Acetoacetate transport (transport mechanism unknown - evidence from biolog data)
   Acetoacetate [extracellular space] ⇌ Acetoacetate [cytosol]

6. N-Acetyl-D-glucosamine transport via PEP:Pyr PTS
   N-Acetyl-D-glucosamine [extracellular space] + Phosphoenolpyruvate [cytosol] → N-Acetyl-D-glucosamine 6-phosphate [cytosol] + Pyruvate [cytosol]
   Genes: k141_21_202 or k141_21_405 or (k141_21_202 and k141_21_405)
   MetaNetX MNXR95253

7. Galactose transport via PTS
   D-Galactose [extracellular space] + Phosphoenolpyruvate [cytosol] ⇌ D-Galactose 6-phosphate [cytosol] + Pyruvate [cytosol]
   Genes: k141_21_202

8. L-alanine transport via ABC system
   L-Alanine [extracellular space] + ATP [cytosol] + H2O [cytosol] → ADP [cytosol] + L-Alanine [cytosol] + H+ [cytosol] + Phosphate [cytosol]
   Genes: k141_12_126 or k141_12_127 or k141_12_348 or k141_3_2 or k141_3_3 or (k141_15_18 and k141_15_19 and k141_15_20 and k141_15_21)
   MetaNetX MNXR95703

9. Arbutin transport via PEPPyr PTS
   Arbutin [extracellular space] + Phosphoenolpyruvate [cytosol] → Arbutin 6-phosphate [cytosol] + Pyruvate [cytosol]
   Genes: k141_21_202 or (k141_21_202 and k141_21_405)
   Rhea 34943, 34944; MetaNetX MNXR95932

10. L-arabinose transport via ABC system, EC 3.6.3.17
   L-Arabinose [extracellular space] + ATP [cytosol] + H2O [cytosol] → ADP [cytosol] + L-Arabinose [cytosol] + H+ [cytosol] + Phosphate [cytosol]
   Genes: k141_17_74 and k141_3_7 and k141_4_21
   MetaNetX MNXR95935

11. L-arabinose transport via proton symport
   L-Arabinose [extracellular space] + H+ [extracellular space] → L-Arabinose [cytosol] + H+ [cytosol]
   Genes: k141_14_226 or k141_3_8
   MetaNetX MNXR95936

12. L-ascorbate transport via PEP:Pyr PTS
   L-Ascorbate [extracellular space] + Phosphoenolpyruvate [cytosol] → L-ascorbate-6-phosphate [cytosol] + Pyruvate [cytosol]
   Genes: k141_21_198 and k141_21_202

13. L-aspartate transport via ABC system, EC 3.6.3.21
   L-Aspartate [extracellular space] + ATP [cytosol] + H2O [cytosol] → ADP [cytosol] + L-Aspartate [cytosol] + H+ [cytosol] + Phosphate [cytosol]
   Genes: k141_12_126 or k141_12_127 or k141_12_348 or k141_3_2 or k141_3_3 or (k141_12_126 and k141_12_127) or (k141_12_128 and k141_7_17)
   Rhea 29039, 29040; MetaNetX MNXR96103

14. Beta Alanine transport in via proton symport
   Beta-Alanine [extracellular space] + H+ [extracellular space] → Beta-Alanine [cytosol] + H+ [cytosol]
   Genes: k141_17_60
   Rhea 29459, 29460; MetaNetX MNXR96212

15. Biotin ABC transporter
   ATP [cytosol] + Biotin [extracellular space] + H2O [cytosol] → ADP [cytosol] + Biotin [cytosol] + H+ [cytosol] + Phosphate [cytosol]
   Genes: k141_12_549

16. Calcium efflux  via ABC system, EC 3.6.3.8
   ATP [cytosol] + Calcium [cytosol] + H2O [cytosol] → ADP [cytosol] + Calcium [extracellular space] + H+ [cytosol] + Phosphate [cytosol]
   Genes: k141_6_3
   Rhea 18105, 18106; MetaNetX MNXR96435

17. Cadmium transport out via ABC system, EC 3.6.3.3, 3.6.3.46
   ATP [cytosol] + Cadmium [cytosol] + H2O [cytosol] → ADP [cytosol] + Cadmium [extracellular space] + H+ [cytosol] + Phosphate [cytosol]
   Genes: k141_10_22 or k141_21_68
   Rhea 12132, 12133; MetaNetX MNXR96495

18. Cellobiose transport via ATP transporter
   ATP [cytosol] + Cellobiose [extracellular space] + H2O [cytosol] → ADP [cytosol] + Cellobiose [cytosol] + H+ [cytosol] + Phosphate [cytosol]
   Genes: (k141_21_337 and k141_21_338) or (k141_21_336 and k141_21_337 and k141_21_340)
   MetaNetX MNXR96587

19. Choline transport via ABC system
   ATP [cytosol] + Choline [extracellular space] + H2O [cytosol] → ADP [cytosol] + Choline [cytosol] + H+ [cytosol] + Phosphate [cytosol]
   Genes: k141_12_393 or k141_14_74
   Rhea 38715, 38716; MetaNetX MNXR96691

20. COAt
   CoA [extracellular space] ⇌ CoA [cytosol]
   MetaNetX MNXR96815

21. L-cysteine transport via ABC system, EC 3.6.3.21
   ATP [cytosol] + L-Cysteine [extracellular space] + H2O [cytosol] → ADP [cytosol] + L-Cysteine [cytosol] + H+ [cytosol] + Phosphate [cytosol]
   Genes: k141_12_126 or k141_12_127 or k141_12_348 or k141_3_2 or k141_3_3 or (k141_12_126 and k141_3_3)
   Rhea 29783, 29784; MetaNetX MNXR97025

22. D-alanine transport via proton symport
   D-Alanine [extracellular space] + H+ [extracellular space] → D-Alanine [cytosol] + H+ [cytosol]
   Genes: k141_21_105 or k141_21_97
   Rhea 28903, 28904; MetaNetX MNXR97135

23. Dextrin transport in via proton symport
   Dextrin [extracellular space] + H+ [extracellular space] → Dextrin [cytosol] + H+ [cytosol]
   MetaNetX MNXR97260

24. Dipeptide transport via ABC system  ala asp
   Ala L asp L [extracellular space] + ATP [cytosol] + H2O [cytosol] → ADP [cytosol] + Ala L asp L [cytosol] + H+ [cytosol] + Phosphate [cytosol]
   Genes: k141_14_118 and k141_14_91 and k141_21_337
   Rhea 37263, 37264; MetaNetX MNXR97467

25. Dipeptide transport via ABC system  gly glu
   ATP [cytosol] + Gly glu L [extracellular space] + H2O [cytosol] → ADP [cytosol] + Gly glu L [cytosol] + H+ [cytosol] + Phosphate [cytosol]
   Genes: k141_14_118 and k141_14_91 and k141_21_337
   MetaNetX MNXR97468

26. Dipeptide transport via ABC system  met ala
   ATP [cytosol] + H2O [cytosol] + Met L ala L C8H16N2O3S [extracellular space] → ADP [cytosol] + H+ [cytosol] + Met L ala L C8H16N2O3S [cytosol] + Phosphate [cytosol]
   Genes: k141_14_118 and k141_14_91 and k141_21_337
   MetaNetX MNXR97470

27. Dipeptide transport via ABC system  gly asp
   ATP [cytosol] + Gly asp L [extracellular space] + H2O [cytosol] → ADP [cytosol] + Gly asp L [cytosol] + H+ [cytosol] + Phosphate [cytosol]
   Genes: k141_14_118 and k141_14_91 and k141_21_337
   MetaNetX MNXR142734

28. Dipeptide transport via ABC system  gly pro L
   ATP [cytosol] + Gly pro L C7H12N2O3 [extracellular space] + H2O [cytosol] → ADP [cytosol] + Gly pro L C7H12N2O3 [cytosol] + H+ [cytosol] + Phosphate [cytosol]
   Genes: k141_14_118 and k141_14_91 and k141_21_337
   MetaNetX MNXR97472

29. Dipeptide transport via ABC system  cgly
   ATP [cytosol] + Cys Gly [extracellular space] + H2O [cytosol] → ADP [cytosol] + Cys Gly [cytosol] + H+ [cytosol] + Phosphate [cytosol]
   Genes: k141_14_118 and k141_14_91 and k141_21_337
   MetaNetX MNXR96656

30. Dipeptide transport via ABC system  ala glu
   Ala L glu L [extracellular space] + ATP [cytosol] + H2O [cytosol] → ADP [cytosol] + Ala L glu L [cytosol] + H+ [cytosol] + Phosphate [cytosol]
   Genes: k141_14_118 and k141_14_91 and k141_21_337
   MetaNetX MNXR97474

31. Dipeptide transport via ABC system  gly asn
   ATP [cytosol] + Gly asn L [extracellular space] + H2O [cytosol] → ADP [cytosol] + Gly asn L [cytosol] + H+ [cytosol] + Phosphate [cytosol]
   Genes: k141_14_118 and k141_14_91 and k141_21_337
   MetaNetX MNXR97479

32. 5-Deoxy-D-ribose transport by diffusion
   5'-deoxyribose [cytosol] → 5'-deoxyribose [extracellular space]

33. D-serine transport via proton symport
   H+ [extracellular space] + D-Serine [extracellular space] → H+ [cytosol] + D-Serine [cytosol]
   Genes: k141_21_105 or k141_21_97
   MetaNetX MNXR97798

34. 1-deoxy-d-xyluose transport
   1-deoxy-D-xylulose [extracellular space] ⇌ 1-deoxy-D-xylulose [periplasm]
   Rhea 28446, 28447; MetaNetX MNXR97833

35. Iron (II) transport via ABC system
   ATP [cytosol] + Fe2+ [extracellular space] + H2O [cytosol] → ADP [cytosol] + Fe2+ [cytosol] + H+ [cytosol] + Phosphate [cytosol]
   Genes: k141_12_170 or k141_12_231 or k141_12_495
   MetaNetX MNXR99504

36. Iron (III) transport via ABC system, EC 3.6.3.30
   ATP [cytosol] + Iron (Fe3+) [extracellular space] + H2O [cytosol] → ADP [cytosol] + Iron (Fe3+) [cytosol] + H+ [cytosol] + Phosphate [cytosol]
   Genes: k141_11_18 or k141_12_325 or k141_14_74 or k141_21_225 or k141_21_250
   Rhea 12332, 12333; MetaNetX MNXR99525

37. Ferric iron uptake, plasma membrane
   Iron (Fe3+) [extracellular space] ⇌ Iron (Fe3+) [cytosol]
   Genes: k141_21_115
   Rhea 34971, 34972; MetaNetX MNXR99522

38. Iron  III  dicitrate transport via ABC system
   ATP [cytosol] + 2 Citrate [extracellular space] + Iron (Fe3+) [extracellular space] + H2O [cytosol] → ADP [cytosol] + 2 Citrate [cytosol] + Iron (Fe3+) [cytosol] + H+ [cytosol] + Phosphate [cytosol]
   Genes: k141_12_231
   MetaNetX MNXR99538

39. D-fructose transport via PEP:Pyr PTS
   D-Fructose [extracellular space] + Phosphoenolpyruvate [cytosol] → D-Fructose 1-phosphate [cytosol] + Pyruvate [cytosol]
   Genes: k141_21_198 or k141_21_202 or (k141_21_196 and k141_21_202)
   MetaNetX MNXR99661

40. Galactitol transport via PEP:Pyr PTS
   Galactitol [extracellular space] + Phosphoenolpyruvate [cytosol] → Galactitol 1-phosphate [cytosol] + Pyruvate [cytosol]
   Genes: k141_21_202
   MetaNetX MNXR100018

41. D-galactose transport via ABC system, EC 3.6.3.17
   ATP [cytosol] + D-Galactose [extracellular space] + H2O [cytosol] → ADP [cytosol] + D-Galactose [cytosol] + H+ [cytosol] + Phosphate [cytosol]
   Genes: k141_12_138 or (k141_18_18 and k141_18_19)
   MetaNetX MNXR100023

42. D galactose transport in via proton symport
   D-Galactose [extracellular space] + H+ [extracellular space] → D-Galactose [cytosol] + H+ [cytosol]
   Genes: k141_5_35
   Rhea 29019, 29020; MetaNetX MNXR100026

43. D-glucosamine transport via PEP:Pyr PTS
   D-Glucosamine [extracellular space] + Phosphoenolpyruvate [cytosol] → D-Glucosamine 6-phosphate [cytosol] + Pyruvate [cytosol]
   Genes: k141_21_202 or k141_21_405
   MetaNetX MNXR100034

44. D gluconate transport via proton symport
   D Gluconate [extracellular space] + H+ [extracellular space] → D Gluconate [cytosol] + H+ [cytosol]
   Genes: k141_21_234
   Rhea 28831, 28832; MetaNetX MNXR100209

45. D-gluconate transport via proton symport, reversible
   D-Gluconate [extracellular space] + H+ [extracellular space] → D-Gluconate [cytosol] + H+ [cytosol]
   Genes: k141_21_234
   Rhea 28831, 28832; MetaNetX MNXR100209

46. D-glucose transport via ABC system, EC 3.6.3.17
   ATP [cytosol] + D-Glucose [extracellular space] + H2O [cytosol] → ADP [cytosol] + D-Glucose [cytosol] + H+ [cytosol] + Phosphate [cytosol]
   Genes: (k141_18_18 and k141_18_19) or (k141_3_7 and k141_4_21) or (k141_16_15 and k141_21_145 and k141_7_9) or (k141_12_4 and k141_3_7 and k141_5_20 and k141_7_9)
   MetaNetX MNXR100236

47. D-glucose transport via PEP:Pyr PTS
   D-Glucose [extracellular space] + Phosphoenolpyruvate [cytosol] → D-Glucose 6-phosphate [cytosol] + Pyruvate [cytosol]
   Genes: k141_21_202 or k141_21_405 or (k141_21_202 and k141_21_405)
   MetaNetX MNXR100237

48. L-glutamine transport via ABC system, EC 3.6.3.21
   ATP [cytosol] + L-Glutamine [extracellular space] + H2O [cytosol] → ADP [cytosol] + L-Glutamine [cytosol] + H+ [cytosol] + Phosphate [cytosol]
   Genes: k141_12_126 or k141_12_127 or k141_12_348 or k141_12_46 or k141_3_2 or k141_3_3 or (k141_12_126 and k141_12_127) or (k141_12_129 and k141_12_46) or (k141_12_32 and k141_2_5 and k141_3_5) or (k141_12_127 and k141_12_31 and k141_12_32 and k141_12_34) or (k141_12_128 and k141_12_129 and k141_12_32 and k141_7_17)
   Rhea 29895, 29896; MetaNetX MNXR100258

49. Glucan transport via ATP transporter
   ATP [cytosol] + Beta-1,3/1,4-glucan (Barley, n=6, Glc beta1->3,4 Glc) [extracellular space] + H2O [cytosol] → ADP [cytosol] + Beta-1,3/1,4-glucan (Barley, n=6, Glc beta1->3,4 Glc) [cytosol] + H+ [cytosol] + Phosphate [cytosol]
   Genes: k141_12_260 and k141_21_336 and k141_21_337
   MetaNetX MNXR100279

50. Glucan transport via ATP transporter
   ATP [cytosol] + Beta-1,3/1,4-glucan (Barley, n=4, Glc beta1->3,4 Glc) [extracellular space] + H2O [cytosol] → ADP [cytosol] + Beta-1,3/1,4-glucan (Barley, n=4, Glc beta1->3,4 Glc) [cytosol] + H+ [cytosol] + Phosphate [cytosol]
   Genes: k141_12_260 and k141_21_336 and k141_21_337
   MetaNetX MNXR100280

51. L-glutamate transport via ABC system, EC 3.6.3.21
   ATP [cytosol] + L-Glutamate [extracellular space] + H2O [cytosol] → ADP [cytosol] + L-Glutamate [cytosol] + H+ [cytosol] + Phosphate [cytosol]
   Genes: k141_12_126 or k141_12_127 or k141_12_348 or k141_3_2 or k141_3_3 or (k141_12_126 and k141_12_127) or (k141_12_128 and k141_7_17)
   Rhea 29035, 29036; MetaNetX MNXR100299

52. Glycine betaine transport via ABC system
   ATP [cytosol] + Glycine betaine [extracellular space] + H2O [cytosol] → ADP [cytosol] + Glycine betaine [cytosol] + H+ [cytosol] + Phosphate [cytosol]
   Genes: k141_12_393 or k141_12_543 or k141_14_74 or (k141_12_543 and k141_14_24) or (k141_14_23 and k141_14_24)
   Rhea 32783, 32784; MetaNetX MNXR100314

53. Sn-Glycerol 3-phosphate transport via ABC system, EC 3.6.3.20
   ATP [cytosol] + Glycerol 3-phosphate [extracellular space] + H2O [cytosol] → ADP [cytosol] + Glycerol 3-phosphate [cytosol] + H+ [cytosol] + Phosphate [cytosol]
   Genes: (k141_15_34 and k141_21_146 and k141_7_9) or (k141_18_11 and k141_21_143 and k141_21_146)
   Rhea 21668, 21669; MetaNetX MNXR100320

54. Glycine transport via ABC system
   ATP [cytosol] + Glycine [periplasm] + H2O [cytosol] → ADP [cytosol] + Glycine [cytosol] + H+ [cytosol] + Phosphate [cytosol]
   Genes: (k141_12_128 and k141_12_32 and k141_2_4) or (k141_15_18 and k141_15_19 and k141_15_20 and k141_15_21)
   MetaNetX MNXR100367

55. Glutathione transport
   ATP [cytosol] + Reduced glutathione [extracellular space] + H2O [cytosol] → ADP [cytosol] + Reduced glutathione [cytosol] + H+ [cytosol] + Phosphate [cytosol]
   Genes: k141_14_118 or (k141_12_126 and k141_12_127) or (k141_12_126 and k141_3_3) or (k141_14_118 and k141_14_89) or (k141_14_118 and k141_14_88 and k141_14_89)

56. H2s transport (diffusion)
   Hydrogen sulfide [cytosol] ⇌ Hydrogen sulfide [extracellular space]
   Genes: none (spontaneous)
   MetaNetX MNXR100494

57. L-histidine transport via ABC system, EC 3.6.3.21
   ATP [cytosol] + H2O [cytosol] + L-Histidine [extracellular space] → ADP [cytosol] + H+ [cytosol] + L-Histidine [cytosol] + Phosphate [cytosol]
   Genes: k141_12_126 or k141_12_127 or k141_12_131 or k141_12_348 or k141_2_5 or k141_3_2 or k141_3_3
   Rhea 29891, 29892; MetaNetX MNXR100644

58. L histidine reversible transport via proton symport
   H+ [extracellular space] + L-Histidine [extracellular space] → H+ [cytosol] + L-Histidine [cytosol]
   Genes: k141_17_60
   Rhea 37047, 37048; MetaNetX MNXR100645

59. Hydroxymethl pyrimidine phosphate ABC transport
   4-Amino-5-hydroxymethyl-2-methylpyrimidine [extracellular space] + ATP [cytosol] + H2O [cytosol] → 4-Amino-5-hydroxymethyl-2-methylpyrimidine [cytosol] + ADP [cytosol] + H+ [cytosol] + Phosphate [cytosol]
   Genes: k141_12_536 and k141_12_537

60. Hydroquinone transport inout via proton symport
   H+ [extracellular space] + Hydroquinone [extracellular space] ⇌ H+ [cytosol] + Hydroquinone [cytosol]
   MetaNetX MNXR100703

61. L-isoleucine transport via ABC system
   ATP [cytosol] + H2O [cytosol] + L-Isoleucine [extracellular space] → ADP [cytosol] + H+ [cytosol] + L-Isoleucine [cytosol] + Phosphate [cytosol]
   Genes: k141_12_126 or k141_12_127 or k141_12_348 or k141_3_2 or k141_3_3 or (k141_15_18 and k141_15_19 and k141_15_20 and k141_15_21)
   Rhea 29819, 29820; MetaNetX MNXR100821

62. L isoleucine reversible transport via proton symport
   H+ [extracellular space] + L-Isoleucine [extracellular space] → H+ [cytosol] + L-Isoleucine [cytosol]
   Genes: k141_12_195 or (k141_12_195 and k141_12_196)
   MetaNetX MNXR100822

63. Myo-Inositol transport (transport mechanism unknown - evidence from biolog data)
   Myo-Inositol [extracellular space] ⇌ Myo-Inositol [cytosol]

64. Inositol transport in via ABC transport
   ATP [cytosol] + H2O [cytosol] + Myo-Inositol [extracellular space] → ADP [cytosol] + H+ [cytosol] + Myo-Inositol [cytosol] + Phosphate [cytosol]
   Genes: k141_18_18 and k141_5_19 and k141_7_9
   MetaNetX MNXR100846

65. Inositol transport in via proton symport
   H+ [extracellular space] + Myo-Inositol [extracellular space] → H+ [cytosol] + Myo-Inositol [cytosol]
   Genes: k141_14_99
   MetaNetX MNXR100841

66. Lactose transport via ABC system (import)
   ATP [cytosol] + H2O [cytosol] + Lactose [extracellular space] → ADP [cytosol] + H+ [cytosol] + Lactose [cytosol] + Phosphate [cytosol]
   Genes: (k141_21_336 and k141_21_340) or (k141_3_7 and k141_4_21) or (k141_4_21 and k141_4_22)
   MetaNetX MNXR101024

67. Cysteate transport via ABC system
   L-Cysteate [extracellular space] + ATP [cytosol] + H2O [cytosol] → L-Cysteate [cytosol] + ADP [cytosol] + H+ [cytosol] + Phosphate [cytosol]
   Genes: k141_21_461
   MetaNetX MNXR101033

68. L-leucine transport via ABC system
   ATP [cytosol] + H2O [cytosol] + L-Leucine [extracellular space] → ADP [cytosol] + H+ [cytosol] + L-Leucine [cytosol] + Phosphate [cytosol]
   Genes: k141_12_126 or k141_12_127 or k141_12_348 or k141_3_2 or k141_3_3 or (k141_15_18 and k141_15_19 and k141_15_20 and k141_15_21)
   Rhea 29807, 29808; MetaNetX MNXR101054

69. L leucine reversible transport via proton symport
   H+ [extracellular space] + L-Leucine [extracellular space] → H+ [cytosol] + L-Leucine [cytosol]
   Genes: k141_12_195 or k141_12_22 or (k141_12_195 and k141_12_196)
   MetaNetX MNXR101055

70. Lipoate transport via proton symport
   H+ [extracellular space] + Lipoate [extracellular space] → H+ [cytosol] + Lipoate [cytosol]
   Genes: k141_4_50

71. Laminoribiose transport via ABC-transporter
   ATP [cytosol] + H2O [cytosol] + Laminaribiose [extracellular space] → ADP [cytosol] + H+ [cytosol] + Laminaribiose [cytosol] + Phosphate [cytosol]
   Genes: (k141_18_18 and k141_18_19) or (k141_21_336 and k141_21_337 and k141_21_340)
   MetaNetX MNXR101099

72. MALTHPabc
   ATP [cytosol] + H2O [cytosol] + Maltoheptaose [extracellular space] → ADP [cytosol] + H+ [cytosol] + Maltoheptaose [cytosol] + Phosphate [cytosol]
   Genes: k141_16_15 and k141_21_145 and k141_7_9
   MetaNetX MNXR101352

73. Maltohexaose transport via ABC system
   ATP [cytosol] + H2O [cytosol] + Maltohexaose [extracellular space] → ADP [cytosol] + H+ [cytosol] + Maltohexaose [cytosol] + Phosphate [cytosol]
   Genes: k141_18_18 and k141_18_19 and k141_7_9
   MetaNetX MNXR101353

74. Maltotriose transport via ABC system, EC 3.6.3
   ATP [cytosol] + H2O [cytosol] + Maltotriose [extracellular space] → ADP [cytosol] + H+ [cytosol] + Maltotriose [cytosol] + Phosphate [cytosol]
   Genes: k141_18_19 or (k141_18_18 and k141_18_19) or (k141_18_18 and k141_18_19 and k141_7_9)
   MetaNetX MNXR101358

75. Maltose transport via ABC system, EC 3.6.3.19
   ATP [cytosol] + H2O [cytosol] + Maltose [extracellular space] → ADP [cytosol] + H+ [cytosol] + Maltose [cytosol] + Phosphate [cytosol]
   Genes: k141_18_19 or k141_7_9 or (k141_18_18 and k141_18_19) or (k141_21_88 and k141_8_7) or (k141_3_7 and k141_4_21) or (k141_16_15 and k141_21_145 and k141_7_9) or (k141_12_4 and k141_3_7 and k141_5_20 and k141_7_9)
   Rhea 22132, 22133; MetaNetX MNXR101362

76. Maltose transport via PEP:Pyr PTS
   Maltose [extracellular space] + Phosphoenolpyruvate [cytosol] → Maltose 6'-phosphate [cytosol] + Pyruvate [cytosol]
   Genes: k141_21_202 or k141_21_405 or (k141_21_202 and k141_21_405)
   MetaNetX MNXR101363

77. D-Malate transport (transport mechanism unknown - evidence from biolog data)
   D-Malate [extracellular space] ⇌ D-Malate [cytosol]

78. Mannobiose transport via ABC transporter
   ATP [cytosol] + H2O [cytosol] + Mannobiose (beta-1,4) [extracellular space] → ADP [cytosol] + H+ [cytosol] + Mannobiose (beta-1,4) [cytosol] + Phosphate [cytosol]
   Genes: (k141_21_337 and k141_21_338) or (k141_14_91 and k141_21_337 and k141_21_338)
   MetaNetX MNXR101393

79. Mannotriose transport via ABC transporter
   ATP [cytosol] + H2O [cytosol] + Mannotriose (beta-1,4) [extracellular space] → ADP [cytosol] + H+ [cytosol] + Mannotriose (beta-1,4) [cytosol] + Phosphate [cytosol]
   Genes: k141_21_337 and k141_21_338
   MetaNetX MNXR101398

80. D-mannose transport via PEP:Pyr PTS
   D-Mannose [extracellular space] + Phosphoenolpyruvate [cytosol] → D-Mannose 6-phosphate [cytosol] + Pyruvate [cytosol]
   Genes: k141_21_202 or (k141_21_202 and k141_21_405)
   MetaNetX MNXR101401